Gut microbiome atlas model msp_0924: Valine, leucine and isoleucine degradation
Organism: Methanobrevibacter smithii 2 (metagenomic species pangenome msp_0924)
7 reactions.
The model file names no subsystems; reactions are grouped by the subsystem or pathway that their identifiers have in BiGG, VMH, KEGG or MetaCyc, so a group may be only a fragment of its pathway.

1. L-Leucine:2-oxoglutarate aminotransferase, EC 2.6.1.42, 2.6.1.6, 2.6.1.67
   2-Oxoglutarate + L-Leucine <-> L-Glutamate + 4MOP  (cytosol)

2. L-Valine:2-oxoglutarate aminotransferase, EC 2.6.1.42, 2.6.1.6
   2-Oxoglutarate + L-Valine <-> L-Glutamate + 3-Methyl-2-oxobutanoate  (cytosol)

3. L-Isoleucine:2-oxoglutarate aminotransferase, EC 2.6.1.42
   2-Oxoglutarate + L-Isoleucine <-> L-Glutamate + 3MOP  (cytosol)

4. (S)-3-methyl-2-oxopentanoate:ferredoxin oxidoreductase(decarboxylating, EC 1.2.7.7
   CoA + 3MOP + 2 Oxidizedferredoxin <-> CO2 + H+ + 2-Methylbutyryl-CoA + 2 Reducedferredoxin  (cytosol)

5. 3-methyl-2-oxobutanoate:ferredoxin oxidoreductase(decarboxylating, EC 1.2.7.7
   CoA + 3-Methyl-2-oxobutanoate + 2 Oxidizedferredoxin <-> CO2 + H+ + Isobutyryl-CoA + 2 Reducedferredoxin  (cytosol)

6. 4-methyl-2-oxopentanoate:ferredoxin oxidoreductase (decarboxylating, EC 1.2.7.7
   CoA + 4MOP + 2 Oxidizedferredoxin <-> CO2 + H+ + Isovaleryl-CoA + 2 Reducedferredoxin  (cytosol)

7. Propanoyl-CoA:carbon-dioxide ligase (ADP-forming), EC 6.4.1.3
   ATP + Propionyl-CoA + H2CO3 -> ADP + Phosphate + H+ + D-methylmalonyl-CoA  (cytosol)